Pyruvate metabolism in Streptococcus iniae 9117
Subsystem of 386894.6 (emmamglass/ProbioticsAndWomensHealth), a genome-scale metabolic model of Streptococcus iniae 9117. It holds 10 reactions and 22 genes.
The model file names no subsystems; reactions are grouped by the subsystem or pathway that their identifiers have in BiGG, VMH, KEGG or MetaCyc, so a group may be only a fragment of its pathway.
Identifiers like erm:EYR00_07515 are KEGG genes, often of other species, which seem to stand in for this genome's matching genes.

- (R)-S-Lactoylglutathione + H2O <-> GSH + D-Lactate + H+ in the cytosol. Glyoxalase Ii (EC 3.1.2.6), encoded by erm:EYR00_07515 or phx:KGNDJEFE_00345 or ebv:F0358_15315 or leo:AMK43_05080 or ccb:Clocel_2069 or sik:K710_1326.
- (R)-S-Lactoylglutathione <-> 2-Oxopropanal + GSH in the cytosol. (R)-S-Lactoylglutathione methylglyoxal-lyase (isomerizing) (EC 4.4.1.5), encoded by bmx:BMS_2638 or fte:Fluta_2908 or sik:K710_1453 or sik:K710_1398 or sik:K710_1525.
- NAD + D-Lactate <-> NADH + Pyruvate + H+ in the cytosol. D-Lactate Dehydrogenase (EC 1.1.1.28), encoded by sik:K710_1024.
- NTP + Pyruvate <-> NDP + Phosphoenolpyruvate + H+ in the cytosol. NTP:pyruvate O2-phosphotransferase (EC 2.7.1.40), encoded by sik:K710_0939.
- Phosphoenolpyruvate + H2O + CO2 <-> Oxaloacetate + Phosphate + H+ in the cytosol. Phosphoenolpyruvate Carboxylase (EC 4.1.1.31), encoded by siz:SI82_06380.
- Oxaloacetate + H+ -> CO2 + Pyruvate in the cytosol. Oxaloacetate Carboxy-Lyase (Pyruvate-Forming) (EC 1.1.1.38, 1.1.1.40, 4.1.1.112), encoded by sik:K710_0378 or aio:EXH44_03520.
- L-Malate + NAD <-> NADH + CO2 + Pyruvate in the cytosol. 'malic' enzyme (EC 1.1.1.38, 1.1.1.39), encoded by siz:SI82_05315.
- CoA + Pyruvate <-> Acetyl-CoA + Formate in the cytosol. Pyruvate Formate Lyase (EC 2.3.1.54), encoded by siq:DQ08_08620 or sik:K710_0192 or dcb:C3Y92_05555.
- ATP + Phosphate + Pyruvate -> PPi + AMP + Phosphoenolpyruvate + 2 H+ in the cytosol. Ppdk (EC 2.7.9.1), encoded by sik:K710_1771.
- Acetylphosphate + H2O -> Phosphate + Acetate + H+ in the cytosol. Acylphosphatase (EC 3.6.1.7), encoded by sik:K710_1588.

Genes: siz:SI82_06380, erm:EYR00_07515, phx:KGNDJEFE_00345, ebv:F0358_15315, leo:AMK43_05080, ccb:Clocel_2069, sik:K710_1326, sik:K710_0939, sik:K710_1024, sik:K710_1588, siz:SI82_05315, bmx:BMS_2638, fte:Fluta_2908, sik:K710_1453, sik:K710_1398, sik:K710_1525, sik:K710_0378, aio:EXH44_03520, siq:DQ08_08620, sik:K710_0192, dcb:C3Y92_05555, sik:K710_1771